Reactions with no subsystem in Geobacillus sp. (strain Y412MC10) (part 2 of 4)
Subsystem of Path2Models BMID000000141265, a genome-scale metabolic model of Geobacillus sp. (strain Y412MC10). It holds 637 reactions and 619 genes.

reaction | equation | compartment | EC | gene rule | PMID
superoxide:superoxide oxidoreductase | 2 H(+) + 2 superoxide ⇌ hydrogen peroxide + dioxygen | intracellular | 1.15.1.1 | MetaCyc_GH8K_873_MONOMER or MetaCyc_GH8K_886_MONOMER | -
RCH2NH2:oxygen oxidoreductase(deaminating)(flavin-containing) | H2O + dioxygen + an alkylamine ⇌ H(+) + NH4(+) + hydrogen peroxide + aldehyde | intracellular | 1.4.3.10, 1.4.3.12, 1.4.3.21, 1.4.3.22, 1.4.3.4, 1.4.3.5, 1.4.3.8 | MetaCyc_GH8K_727_MONOMER | -
aldehyde:NADP+ oxidoreductase | H2O + aldehyde + NADP(+) ⇌ 2 H(+) + NADPH + fatty acid anion | intracellular | 1.2.1.4, 1.2.1.5 | MetaCyc_GH8K_3316_MONOMER or MetaCyc_GH8K_5493_MONOMER | -
Acyl phosphate phosphohydrolase | H(+) + fatty acid anion + phosphate ⇌ acyl monophosphate + H2O | intracellular | 3.6.1.7 | MetaCyc_GH8K_4566_MONOMER | -
Monocarboxylic acid amide amidohydrolase | H2O + monocarboxylic acid amide ⇌ H(+) + NH4(+) + fatty acid anion | intracellular | 3.5.1.4 | MetaCyc_GH8K_3031_MONOMER or MetaCyc_GH8K_3947_MONOMER or MetaCyc_GH8K_6142_MONOMER | -
MNXR61872_i | H2O + an N-acylated aliphatic-L-amino acid ⇌ fatty acid anion + an aliphatic L-amino acid | intracellular | 3.5.1.14 | MetaCyc_GH8K_1979_MONOMER or MetaCyc_GH8K_3140_MONOMER | -
MNXR63417_i | H2O + acyl-[acyl-carrier protein] ⇌ fatty acid anion + holo-[acyl-carrier protein] | intracellular | 3.1.2.14 | MetaCyc_GH8K_947_MONOMER | -
MNXR64020_i | a cis-delta11-3-oxo-C30:1-[acp] + CO(2) + holo-[acyl-carrier protein] ⇌ a cis-delta9-C28:1-[acp] + a malonyl-[acp] | intracellular | 2.3.1.41 | MetaCyc_GH8K_4294_MONOMER | -
MNXR24531_i | CoA + CO(2) + a 3-oxo-behenoyl-[acp] ⇌ icosanoyl-CoA(4-) + a malonyl-[acp] | intracellular | 2.3.1.41 | MetaCyc_GH8K_4294_MONOMER | -
MNXR62017_i | H(+) + holo-[acyl-carrier protein] + malonyl-CoA ⇌ CoA + a malonyl-[acp] | intracellular | 2.3.1.39 | MetaCyc_GH8K_4293_MONOMER | -
MNXR64047_i | a cis-delta13-C32:1-[acp] + a malonyl-[acp] ⇌ a cis-delta15-3-oxo-C34:1-[acp] + CO(2) + holo-[acyl-carrier protein] | intracellular | 2.3.1.41 | MetaCyc_GH8K_4294_MONOMER | -
MNXR62757_i | holo-[acyl-carrier protein] + a [glycine-cleavage complex H protein] N6-octanoyl-L-lysine ⇌ an octanoyl-[acp] + glycine cleavage system lipoyl carrier | intracellular | 2.3.1.181 | MetaCyc_GH8K_2175_MONOMER | -
MNXR23950_i | H(+) + NADH(2-) + a trans oct-2-enoyl-[acp] ⇌ an octanoyl-[acp] + NAD(+) | intracellular | 1.3.1.9 | - | -
MNXR63794_i | H(+) + an octanoyl-[acp] + malonyl-CoA ⇌ CoA + CO(2) + a 3-oxo-decanoyl-[acp] | intracellular | 2.3.1.41 | MetaCyc_GH8K_4294_MONOMER | -
MNXR23871_i | H(+) + NADPH + a 3-oxo-decanoyl-[acp] ⇌ NADP(+) + an (R)-3-hydroxydecanoyl-[acp] | intracellular | 1.1.1.100 | - | -
MNXR20342_i | H2O + a trans-Δ2-decenoyl-[acp] ⇌ an (R)-3-hydroxydecanoyl-[acp] | intracellular | 4.2.1.59 | - | -
FABAUNSATDEHYDR-RXN | an (R)-3-hydroxydecanoyl-[acp] ⇌ a trans-Δ2-decenoyl-[acp] + H2O | intracellular | - | - | -
MNXR20037_i | a cis-Δ3-decenoyl-[acp] ⇌ a trans-Δ2-decenoyl-[acp] | intracellular | 5.3.3.14 | - | -
MNXR23951_i | H(+) + NADH(2-) + a trans-Δ2-decenoyl-[acp] ⇌ a decanoyl-[acp] + NAD(+) | intracellular | 1.3.1.9 | - | -
MNXR63795_i | H(+) + a decanoyl-[acp] + malonyl-CoA ⇌ CoA + CO(2) + a 3-oxo-dodecanoyl-[acp] | intracellular | 2.3.1.41 | MetaCyc_GH8K_4294_MONOMER | -
MNXR23874_i | H(+) + NADPH + a 3-oxo-dodecanoyl-[acp] ⇌ a (R)-3-hydroxydodecanoyl-[acp] + NADP(+) | intracellular | 1.1.1.100 | - | -
MNXR23875_i | H2O + a trans dodec-2-enoyl-[acp] ⇌ a (R)-3-hydroxydodecanoyl-[acp] | intracellular | 4.2.1.59 | - | -
reduced-riboflavin:NADP+ oxidoreductase | 2 H(+) + riboflavin + NADPH ⇌ H(+) + reduced riboflavin + NADP(+) | intracellular | 1.5.1.30, 1.5.1.41 | MetaCyc_GH8K_568_MONOMER or MetaCyc_GH8K_2676_MONOMER or MetaCyc_GH8K_3940_MONOMER or MetaCyc_GH8K_3942_MONOMER or MetaCyc_GH8K_4943_MONOMER | -
MNXR1262_i | H(+) + cobalt-precorrin-6A + NADPH ⇌ cobalt-precorrin-6B + NADP(+) | intracellular | - | - | -
MNXR17541_i | H(+) + S-adenosyl-L-homocysteine + cobalt-precorrin-7 ⇌ S-adenosyl-L-methionine + cobalt-precorrin-6B | intracellular | 2.1.1.- | - | -
MNXR32316_i | H(+) + S-adenosyl-L-homocysteine + acetate + precorrin-6A ⇌ precorrin-5(8-) + S-adenosyl-L-methionine + H2O | intracellular | 2.1.1.152 | - | -
MNXR36765_i | 2 H(+) + precorrin-4(8-) + S-adenosyl-L-homocysteine ⇌ S-adenosyl-L-methionine + precorrin-3B | intracellular | 2.1.1.131 | - | -
MNXR37815_i | H(+) + S-adenosyl-L-homocysteine + cobalt-precorrin-3 ⇌ S-adenosyl-L-methionine + cobalt-precorrin-2 | intracellular | 2.1.1.151 | - | -
MNXR56999_i | H(+) + a 2'-O-methylguanosine18 in tRNA + S-adenosyl-L-homocysteine ⇌ S-adenosyl-L-methionine + a guanosine18 in tRNA | intracellular | 2.1.1.34 | MetaCyc_GH8K_5560_MONOMER | -
MNXR57394_i | H(+) + N6-methyladenine1618 in 23S rRNA + S-adenosyl-L-homocysteine ⇌ adenine1618 in 23S rRNA + S-adenosyl-L-methionine | intracellular | 2.1.1.181 | MetaCyc_GH8K_30_MONOMER or MetaCyc_GH8K_1352_MONOMER | -
MNXR9218_i | 2 H(+) + S-adenosyl-L-homocysteine + cobalt-precorrin-6A ⇌ S-adenosyl-L-methionine + cobalt-precorrin-5B | intracellular | 2.1.1.195 | - | -
MNXR9226_i | H2O + cobalt-precorrin-5A ⇌ H(+) + cobalt-precorrin-5B + acetaldehyde | intracellular | 3.7.1.12 | - | -
MNXR62271_i | ethanol + L-glutamine residue ⇌ an ubiquinol + acetaldehyde | intracellular | 1.1.5.5 | MetaCyc_GH8K_2110_MONOMER | -
MNXR61449_i | 2 a reduced c-type cytochrome + L-glutamine residue ⇌ an ubiquinol + 2 ferricytochrome c | intracellular | 1.10.2.2 | - | -
MNXR62587_i | 5 H(+) + 2 H2O + 2 L-glutamine residue ⇌ 5 H(+) + 2 an ubiquinol + dioxygen | intracellular | 1.10.3.10, 1.10.3.11 | MetaCyc_GH8K_3560_MONOMER or MetaCyc_GH8K_3561_MONOMER or MetaCyc_GH8K_5647_MONOMER or MetaCyc_GH8K_6117_MONOMER or MetaCyc_GH8K_6118_MONOMER | -
MNXR62045_i | 5 H(+) + NADH(2-) + L-glutamine residue ⇌ 4 H(+) + an ubiquinol + NAD(+) | intracellular | 1.6.5.3 | MetaCyc_GH8K_3902_MONOMER | -
MNXR63906_i | 4 H(+) + 2 H2O + 2 L-glutamine residue ⇌ 4 H(+) + 2 an ubiquinol + dioxygen | intracellular | 1.10.3.- | MetaCyc_GH8K_3560_MONOMER or MetaCyc_GH8K_3561_MONOMER or MetaCyc_GH8K_5647_MONOMER or MetaCyc_GH8K_6117_MONOMER or MetaCyc_GH8K_6118_MONOMER | -
MNXR63948_i | (S)-dihydroorotate + L-glutamine residue ⇌ an ubiquinol + orotate | intracellular | 1.3.5.2, 1.3.99.11 | MetaCyc_GH8K_427_MONOMER | -
MNXR64189_i | succinate(2-) + L-glutamine residue ⇌ an ubiquinol + fumarate(2-) | intracellular | 1.3.5.1 | MetaCyc_GH8K_5496_MONOMER | -
MNXR63900_i | L-glutamine residue + sn-glycerol 3-phosphate(2-) ⇌ an ubiquinol + glycerone phosphate | intracellular | 1.1.5.3 | MetaCyc_GH8K_4338_MONOMER | -
MNXR63940_i | nitrite + H2O + L-glutamine residue ⇌ an ubiquinol + nitrate | intracellular | 1.7.99.4 | MetaCyc_GH8K_2029_MONOMER or MetaCyc_GH8K_2028_MONOMER or MetaCyc_GH8K_2031_MONOMER | -
nitric oxide, NADPH2:oxygen oxidoreductase | H(+) + 2 nitrate + NADP(+) ⇌ 2 nitric oxide + 2 dioxygen + NADPH | intracellular | 1.14.12.17 | MetaCyc_GH8K_2090_MONOMER | -
MNXR19333_i | nitroethane + dioxygen ⇌ nitrite + acetaldehyde + MNXM9214_i | intracellular | 1.13.12.16 | MetaCyc_GH8K_3021_MONOMER or MetaCyc_GH8K_4826_MONOMER | -
MNXR1047_i | 2 H2O + acetaldehyde ⇌ hydrogen peroxide + ethanol | intracellular | 1.11.1.6 | MetaCyc_GH8K_2648_MONOMER or MetaCyc_GH8K_3252_MONOMER or MetaCyc_GH8K_3685_MONOMER or MetaCyc_GH8K_5008_MONOMER or MetaCyc_GH8K_6079_MONOMER or MetaCyc_GH8K_6102_MONOMER | -
MNXR61471_i | 7 H(+) + nitrite + 6 a reduced c-type cytochrome ⇌ NH4(+) + 2 H2O + 6 ferricytochrome c | intracellular | 1.7.2.2 | - | -
MNXR61914_i | 2 H2O + 4 ferricytochrome c ⇌ 4 a reduced c-type cytochrome + dioxygen | intracellular | 1.9.3.1 | MetaCyc_GH8K_760_MONOMER or MetaCyc_GH8K_763_MONOMER or MetaCyc_GH8K_5177_MONOMER or MetaCyc_GH8K_761_MONOMER or MetaCyc_GH8K_762_MONOMER or MetaCyc_GH8K_2542_MONOMER | -
MNXR61999_i | (S)-lactate + 2 ferricytochrome c ⇌ 2 a reduced c-type cytochrome + pyruvate | intracellular | 1.1.2.3 | MetaCyc_GH8K_3649_MONOMER | -
2-Acetolactate pyruvate-lyase (carboxylating) | pyruvate + 2-Hydroxyethyl-ThPP ⇌ H(+) + 2-acetyllactate + Thiamine diphosphate | intracellular | 2.2.1.6 | GYMC10_5141 or GYMC10_5142 | -
MNXR57101_i | H(+) + AMP + Thiamine diphosphate ⇌ ATP + thiamine(1+) | intracellular | 2.7.6.2 | MetaCyc_GH8K_2444_MONOMER | -
MNXR5106_i | H2O + thiamine(1+) ⇌ H(+) + 4-amino-5-hydroxymethyl-2-methylpyrimidine + 5-(2-hydroxyethyl)-4-methylthiazole | intracellular | 3.5.99.2 | MetaCyc_GH8K_1163_MONOMER | -
4-amino-5-aminomethyl-2-methylpyrimidine aminohydrolase | H2O + 4-amino-5-aminomethyl-2-methylpyrimidine ⇌ NH4(+) + 4-amino-5-hydroxymethyl-2-methylpyrimidine | intracellular | 3.5.99.2 | MetaCyc_GH8K_1163_MONOMER | -
MNXR5580_i | NH4(+) + 2-oxobutanoate ⇌ L-homoserine zwitterion | intracellular | 4.4.1.1 | MetaCyc_GH8K_5155_MONOMER | -
MNXR61980_i | CoA + O-succinyl-L-homoserinate(1-) ⇌ L-homoserine zwitterion + succinyl-CoA | intracellular | 2.3.1.46 | MetaCyc_GH8K_5157_MONOMER | -
MNXR64187_i | ADP + phosphate + succinyl-CoA ⇌ CoA + succinate(2-) + ATP | intracellular | 6.2.1.5 | MetaCyc_GH8K_4248_MONOMER or MetaCyc_GH8K_4249_MONOMER | -
R02508 | H(+) + succinate(2-) + cystathionine ⇌ L-cysteine zwitterion + O-succinyl-L-homoserinate(1-) | intracellular | 2.5.1.48 | GYMC10_5105 | -
O3-acetyl-L-serine:thiosulfate 2-amino-2-carboxyethyltransferase (reducing, L-cysteine-forming) | H(+) + thioredoxin + trioxidosulfanidosulfate(1-) + O-acetyl-L-serine zwitterion ⇌ thioredoxin disulfide + acetate + L-cysteine zwitterion + HSO(3)(-) | intracellular | 2.5.1.47, 2.5.1.49, 4.2.99.8 | GYMC10_0062 or GYMC10_6038 or GYMC10_3110 or GYMC10_5587 | -
citrate oxaloacetate-lyase (forming acetate from the pro-S carboxymethyl group of citrate) | citrate ⇌ acetate + oxaloacetate | intracellular | 4.1.3.6 | GYMC10_4928 | -
MNXR36842_i | H2O + acetylxylan ⇌ acetate + xylan | intracellular | 3.1.1.72 | MetaCyc_GH8K_1736_MONOMER or MetaCyc_GH8K_4903_MONOMER | -
MNXR37949_i | H2O + xylan ⇌ alpha-D-xylose | intracellular | 3.2.1.177 | MetaCyc_GH8K_5693_MONOMER | -
MNXR52452_i | a menaquinol + oxaloacetate ⇌ a menaquinone + (S)-malate | intracellular | 1.1.5.4 | MetaCyc_GH8K_2843_MONOMER | -
MNXR63934_i | protoporphyrinogen(2-) + 3 a menaquinone ⇌ 3 a menaquinol + Protoporphyrin | intracellular | 1.3.5.3 | - | -
MNXR52112_i | succinate(2-) + a menaquinone ⇌ a menaquinol + fumarate(2-) | intracellular | 1.3.5.4 | MetaCyc_GH8K_5497_MONOMER | -
MNXR52426_i | 2 H(+) + nitrite + H2O + a menaquinone ⇌ 2 H(+) + nitrate + a menaquinol | intracellular | 1.7.5.1 | MetaCyc_GH8K_2029_MONOMER | -
MNXR62049_i | nitrite + ferricytochrome ⇌ nitrate + ferrocytochrome | intracellular | 1.9.6.1 | MetaCyc_GH8K_2029_MONOMER | -
MNXR22505_i | L-canavanine + fumarate(2-) ⇌ canavaninosuccinate | intracellular | 4.3.2.1 | MetaCyc_GH8K_5945_MONOMER | -
MNXR20784_i | H(+) + canavaninosuccinate + diphosphate(3-) + AMP ⇌ O-ureidohomoserine + ATP + L-aspartate(1-) | intracellular | 6.3.4.5 | MetaCyc_GH8K_5946_MONOMER | -
MNXR23556_i | carbamoyl phosphate(2-) + L-canaline ⇌ O-ureidohomoserine + phosphate | intracellular | 2.1.3.- | MetaCyc_GH8K_5947_MONOMER | -
MNXR55084_i | H(+) + succinate(2-) + Iminoaspartate ⇌ L-aspartate(1-) + fumarate(2-) | intracellular | 1.4.3.-, 1.4.3.16 | MetaCyc_GH8K_60_MONOMER | -
MNXR37177_i | a quinone + (S)-malate ⇌ a quinol + oxaloacetate | intracellular | 1.1.5.4 | MetaCyc_GH8K_2843_MONOMER | -
NADPH:quinone oxidoreductase | H(+) + a quinone + NADPH ⇌ a quinol + NADP(+) | intracellular | 1.6.5.10, 1.6.5.2 | MetaCyc_GH8K_1229_MONOMER or MetaCyc_GH8K_2644_MONOMER or MetaCyc_GH8K_2812_MONOMER or MetaCyc_GH8K_4143_MONOMER or MetaCyc_GH8K_6120_MONOMER | -
MNXR62759_i | H(+) + NADPH + 5-dehydro-4-deoxy-D-glucuronate ⇌ 2-dehydro-3-deoxy-D-gluconate + NADP(+) | intracellular | - | - | -
MNXR11371_i | H(+) + ethyl-2-methylacetoacetate + NADPH ⇌ ethyl-(2R)-methyl-(3S)-hydroxybutanoate + NADP(+) | intracellular | 1.1.1.274 | MetaCyc_GH8K_593_MONOMER | -
N,N-dimethyl-1,4-phenylenediamine, aniline:NADP+ oxidoreductase | 2 H(+) + 4-(dimethylamino)azobenzene + 2 NADPH ⇌ N,N-dimethyl-1,4-phenylenediamine + 2 NADP(+) + aniline | intracellular | 1.7.1.6 | MetaCyc_GH8K_4118_MONOMER | -
MNXR32099_i | H(+) + NADPH + precorrin-6A ⇌ NADP(+) + precorrin-6B | intracellular | 1.3.1.54 | - | -
MNXR3146_i | H(+) + (S)-2-hydroxy-2-ethyl-3-oxobutanoate + NADPH ⇌ (2R,3R)-2,3-dihydroxy-3-methylpentanoate + NADP(+) | intracellular | 1.1.1.86 | MetaCyc_GH8K_5193_MONOMER | -
2-dehydro-D-gluconate:NADP+ 2-oxidoreductase | H(+) + NADPH + 2,5-didehydro-D-gluconate ⇌ NADP(+) + 2-dehydro-D-gluconate | intracellular | 1.1.1.274 | MetaCyc_GH8K_593_MONOMER | -
D-Gluconate:acceptor 2-oxidoreductase | AH2 + 2-dehydro-D-gluconate ⇌ D-gluconate + an oxidized electron acceptor | intracellular | 1.1.99.3 | MetaCyc_GH8K_2935_MONOMER | -
(R)-2-hydroxy-acid:acceptor 2-oxidoreductase | pyruvate + AH2 ⇌ (R)-lactate + an oxidized electron acceptor | intracellular | 1.1.99.6 | MetaCyc_GH8K_3629_MONOMER or MetaCyc_GH8K_5421_MONOMER | -
MNXR62678_i | 3-oxo-23,24-bisnorchol-4-en-22-oyl-CoA + an oxidized electron acceptor ⇌ 3-oxo-23,24-bisnorchol-4,17(20)-dien-22-oyl-CoA + AH2 | intracellular | 1.3.99.- | MetaCyc_GH8K_284_MONOMER | -
MNXR22339_i | 3-oxo-23,24-bisnorchol-4,17(20)-dien-22-oyl-CoA + H2O ⇌ 3-oxo-23,24-bisnorchol-4-en-17-ol-22-oyl-CoA | intracellular | 4.2.1.- | - | -
MNXR62679_i | androstenedione + propanoyl-CoA ⇌ 3-oxo-23,24-bisnorchol-4-en-17-ol-22-oyl-CoA | intracellular | 2.3.1.- | - | -
MNXR63676_i | AH2 + benzoylsuccinyl-CoA ⇌ 2-carboxymethyl-3-hydroxyphenylpropionyl-CoA + an oxidized electron acceptor | intracellular | - | MetaCyc_GH8K_282_MONOMER | -
MNXR62673_i | 3-oxochol-4-en-24-oyl-CoA + an oxidized electron acceptor ⇌ 3-oxochol-4,22-dien-24-oyl-CoA + AH2 | intracellular | 1.3.99.- | - | -
MNXR62055_i | H2O + 3-demethylubiquinol-8 + an oxidized electron acceptor ⇌ 5-methoxy-2-methyl-3-octaprenylhydroquinone + AH2 + dioxygen | intracellular | 1.14.-.- | - | -
MNXR36762_i | H(+) + 5-methoxy-2-methyl-3-octaprenylhydroquinone + S-adenosyl-L-homocysteine ⇌ S-adenosyl-L-methionine + 6-methoxy-2-octaprenylhydroquinone | intracellular | 2.1.1.201 | - | -
MNXR36761_i | H2O + NADP(+) + 6-methoxy-2-octaprenylhydroquinone ⇌ H(+) + 2-methoxy-6-(all-trans-octaprenyl)phenol + dioxygen + NADPH | intracellular | 1.14.13.- | - | -
MNXR63548_i | H(+) + H2O + (3,4-dihydroxyphenyl)acetate + FAD ⇌ H(+) + FADH2 + dioxygen + 4-hydroxyphenylacetate | intracellular | 1.14.14.9 | MetaCyc_GH8K_2733_MONOMER | -
L-phenylalanine,tetrahydrobiopterin:oxygen oxidoreductase(4-hydroxylating) | 5,6,7,8-tetrahydrobiopterin + dioxygen + L-phenylalanine ⇌ 4a-hydroxytetrahydrobiopterin + L-tyrosine zwitterion | intracellular | 1.14.16.1 | - | -
MNXR57397_i | H(+) + N1-methylguanine745 in 23S rRNA + S-adenosyl-L-homocysteine ⇌ guanine745 in 23S rRNA + S-adenosyl-L-methionine | intracellular | 2.1.1.187 | MetaCyc_GH8K_1249_MONOMER | -
MNXR49698_i | S-adenosyl-L-homocysteine + a methylated methyl acceptor ⇌ S-adenosyl-L-methionine + a demethylated methyl acceptor | intracellular | 2.1.1.- | - | -
MNXR57541_i | H(+) + S-adenosyl-L-homocysteine + N1-methylguanine9 in tRNA ⇌ guanine9 in tRNA + S-adenosyl-L-methionine | intracellular | 2.1.1.221 | MetaCyc_GH8K_4275_MONOMER | -
MNXR1632_i | H(+) + S-adenosyl-L-homocysteine + ubiquinol-8 ⇌ S-adenosyl-L-methionine + 3-demethylubiquinol-8 | intracellular | 2.1.1.64 | MetaCyc_GH8K_3467_MONOMER or MetaCyc_GH8K_3555_MONOMER or MetaCyc_GH8K_4489_MONOMER or MetaCyc_GH8K_6130_MONOMER or MetaCyc_GH8K_6163_MONOMER | -
2.1.1.61-RXN | polynucleotide + S-adenosyl-L-methionine ⇌ S-adenosyl-L-homocysteine + tRNA containing 5-methylaminomethyl-2-thiouridylate | intracellular | - | MetaCyc_GH8K_1630_MONOMER | -
MNXR61903_i | S-adenosyl-L-methionine + peptidyl-glutamate ⇌ a protein-L-glutamate--O5-methyl-ester + S-adenosyl-L-homocysteine | intracellular | 2.1.1.80 | MetaCyc_GH8K_5630_MONOMER or MetaCyc_GH8K_2252_MONOMER | -
MNXR62022_i | methanol + peptidyl-glutamate ⇌ a protein-L-glutamate--O5-methyl-ester + H2O | intracellular | 3.1.1.61 | MetaCyc_GH8K_4216_MONOMER | -
MNXR24277_i | S-adenosyl-L-homocysteine + a methylated ribosomal protein L11 ⇌ S-adenosyl-L-methionine + a non-methylated ribosomal protein L11 | intracellular | - | MetaCyc_GH8K_1785_MONOMER | -
MNXR62516_i | H(+) + H(+) + apo-4'-lycopenoate + NADPH ⇌ apo-4'-lycopenal + H2O + NADP(+) | intracellular | 1.2.1.- | MetaCyc_GH8K_3316_MONOMER or MetaCyc_GH8K_5493_MONOMER | -
Alditol:NADP+ 1-oxidoreductase | H(+) + NADPH + an aldose ⇌ NADP(+) + polyol | intracellular | 1.1.1.21 | MetaCyc_GH8K_3852_MONOMER | -
MNXR2525_i | H(+) + beta-D-galactose + NADPH ⇌ galactitol + NADP(+) | intracellular | 1.1.1.21 | MetaCyc_GH8K_3852_MONOMER | -
MNXR20969_i | H(+) + a 3-oxo-cis-Δ9-hexadecenoyl-[acp] + NADPH ⇌ a 3R-hydroxy cis Δ9-hexadecenoyl-[acp] + NADP(+) | intracellular | 1.1.1.100 | - | -
MNXR20970_i | a 3R-hydroxy cis Δ9-hexadecenoyl-[acp] ⇌ a trans-Δ3-cis-Δ9-hexadecenoyl-[acp] + H2O | intracellular | 4.2.1.59 | - | -
MNXR20971_i | H(+) + a trans-Δ3-cis-Δ9-hexadecenoyl-[acp] + NADPH ⇌ NADP(+) + a palmitoleoyl-[acp] | intracellular | 1.3.1.10 | - | -
MNXR36778_i | a 3-oxo-cis-vaccenoyl-[acp] + CO(2) + holo-[acyl-carrier protein] ⇌ a palmitoleoyl-[acp] + a malonyl-[acp] | intracellular | 2.3.1.179 | - | -
MNXR37888_i | H2O + a palmitoleoyl-[acp] ⇌ H(+) + holo-[acyl-carrier protein] + palmitoleate | intracellular | 3.1.2.14 | - | -
MNXR64045_i | a cis-delta5-C24:1-[acp] + a malonyl-[acp] ⇌ a cis-delta7-3-oxo-C26:1-[acp] + CO(2) + holo-[acyl-carrier protein] | intracellular | 2.3.1.41 | MetaCyc_GH8K_4294_MONOMER | -
MNXR64009_i | a cis-delta17-C36:1-[acp] + a malonyl-[acp] ⇌ a cis-delta19-3-oxo-C38:1-[acp] + CO(2) + holo-[acyl-carrier protein] | intracellular | 2.3.1.41 | MetaCyc_GH8K_4294_MONOMER | -
MNXR47463_i | CO(2) + an acetoacetyl-[acp] + holo-[acyl-carrier protein] ⇌ acetyl-[acyl-carrier protein] + a malonyl-[acp] | intracellular | 2.3.1.41 | MetaCyc_GH8K_468_MONOMER or MetaCyc_GH8K_4290_MONOMER or MetaCyc_GH8K_4294_MONOMER | -
MNXR37881_i | CO(2) + a 3-oxo-octanoyl-[acp] + holo-[acyl-carrier protein] ⇌ a malonyl-[acp] + a hexanoyl-[acp] | intracellular | 2.3.1.41 | MetaCyc_GH8K_4294_MONOMER | -
MNXR37883_i | CO(2) + a 3-oxo-dodecanoyl-[acp] + holo-[acyl-carrier protein] ⇌ a decanoyl-[acp] + a malonyl-[acp] | intracellular | 2.3.1.41 | MetaCyc_GH8K_4294_MONOMER | -
MNXR61508_i | CO(2) + a 3-oxoacyl-[acp] + holo-[acyl-carrier protein] ⇌ a malonyl-[acp] + acyl-[acyl-carrier protein] | intracellular | 2.3.1.41 | MetaCyc_GH8K_468_MONOMER or MetaCyc_GH8K_4290_MONOMER or MetaCyc_GH8K_4292_MONOMER or MetaCyc_GH8K_4294_MONOMER | -
MNXR37885_i | CO(2) + a 3-oxo-palmitoyl-[acp] + holo-[acyl-carrier protein] ⇌ a myristoyl-[acp] + a malonyl-[acp] | intracellular | 2.3.1.41 | MetaCyc_GH8K_4294_MONOMER | -
MNXR23953_i | H(+) + NADH(2-) + a trans tetradec-2-enoyl-[acp] ⇌ a myristoyl-[acp] + NAD(+) | intracellular | 1.3.1.9 | - | -
MNXR63797_i | H(+) + a myristoyl-[acp] + malonyl-CoA ⇌ CoA + CO(2) + a 3-oxo-palmitoyl-[acp] | intracellular | 2.3.1.41 | MetaCyc_GH8K_4294_MONOMER | -
MNXR23882_i | H(+) + NADPH + a 3-oxo-palmitoyl-[acp] ⇌ an (R)-3-hydroxypalmitoyl-[acp] + NADP(+) | intracellular | 1.1.1.100 | - | -
MNXR20008_i | H2O + a trans hexadecenoyl-[acp] ⇌ an (R)-3-hydroxypalmitoyl-[acp] | intracellular | 4.2.1.59 | - | -
MNXR24132_i | H(+) + a trans-Δ3-cis-Δ5-dodecenoyl-[acp] + NADPH ⇌ a cis-Δ5-dodecenoyl-[acp] + NADP(+) | intracellular | 1.3.1.10 | - | -
MNXR37315_i | a 3-oxo-cis-Δ7-tetradecenoyl-[acp] + CO(2) + holo-[acyl-carrier protein] ⇌ a cis-Δ5-dodecenoyl-[acp] + a malonyl-[acp] | intracellular | 2.3.1.41 | MetaCyc_GH8K_4294_MONOMER | -
MNXR19386_i | CoA + CO(2) + an acetoacetyl-[acp] ⇌ acetyl-CoA(4-) + a malonyl-[acp] | intracellular | 2.3.1.180 | MetaCyc_GH8K_936_MONOMER | -
MNXR37882_i | CO(2) + a 3-oxo-decanoyl-[acp] + holo-[acyl-carrier protein] ⇌ an octanoyl-[acp] + a malonyl-[acp] | intracellular | 2.3.1.41 | MetaCyc_GH8K_4294_MONOMER | -
MNXR62388_i | a 3-oxo-glutaryl-[acp] methyl ester + CoA + CO(2) ⇌ a malonyl-[acp] + malonyl-CoA methyl ester | intracellular | 2.3.1.180 | MetaCyc_GH8K_936_MONOMER | -
MNXR37884_i | CO(2) + a 3-oxo-myristoyl-[acp] + holo-[acyl-carrier protein] ⇌ a dodecanoyl-[acp] + a malonyl-[acp] | intracellular | 2.3.1.41 | MetaCyc_GH8K_468_MONOMER or MetaCyc_GH8K_4290_MONOMER or MetaCyc_GH8K_4294_MONOMER | -
MNXR37931_i | a cis-Δ3-decenoyl-[acp] + a malonyl-[acp] ⇌ a 3-oxo-cis-Δ5-dodecenoyl-[acp] + CO(2) + holo-[acyl-carrier protein] | intracellular | - | MetaCyc_GH8K_468_MONOMER or MetaCyc_GH8K_4290_MONOMER | -
MNXR24130_i | H(+) + a 3-oxo-cis-Δ5-dodecenoyl-[acp] + NADPH ⇌ a 3R-hydroxy cis Δ5-dodecenoyl-[acp] + NADP(+) | intracellular | 1.1.1.100 | - | -
MNXR24131_i | a trans-Δ3-cis-Δ5-dodecenoyl-[acp] + H2O ⇌ a 3R-hydroxy cis Δ5-dodecenoyl-[acp] | intracellular | 4.2.1.59 | MetaCyc_GH8K_5993_MONOMER | -
MNXR23868_i | H(+) + NADPH + a 3-oxo-octanoyl-[acp] ⇌ a (R)-3-hydroxyoctanoyl-[acp] + NADP(+) | intracellular | 1.1.1.100 | - | -
MNXR20007_i | H2O + a trans oct-2-enoyl-[acp] ⇌ a (R)-3-hydroxyoctanoyl-[acp] | intracellular | 4.2.1.59 | - | -
MNXR20965_i | H(+) + a 3-oxo-cis-Δ7-tetradecenoyl-[acp] + NADPH ⇌ a 3R-hydroxy cis Δ7-tetradecenoyl-[acp] + NADP(+) | intracellular | 1.1.1.100 | - | -
MNXR20966_i | a 3R-hydroxy cis Δ7-tetradecenoyl-[acp] ⇌ a trans-Δ3-cis-Δ7-tetradecenoyl-[acp] + H2O | intracellular | 4.2.1.59 | - | -
MNXR20967_i | H(+) + a trans-Δ3-cis-Δ7-tetradecenoyl-[acp] + NADPH ⇌ a cis-Δ7-tetradecenoyl-[acp] + NADP(+) | intracellular | 1.3.1.10 | - | -
MNXR37316_i | a 3-oxo-cis-Δ9-hexadecenoyl-[acp] + CO(2) + holo-[acyl-carrier protein] ⇌ a cis-Δ7-tetradecenoyl-[acp] + a malonyl-[acp] | intracellular | 2.3.1.41 | MetaCyc_GH8K_4294_MONOMER | -
MNXR64018_i | a cis-delta19-C38:1-[acp] + a malonyl-[acp] ⇌ a cis-delta21-3-oxo-C40:1-[acp] + CO(2) + holo-[acyl-carrier protein] | intracellular | 2.3.1.41 | MetaCyc_GH8K_4294_MONOMER | -
MNXR37887_i | H2O + a palmitoyl-[acp] ⇌ H(+) + palmitate + holo-[acyl-carrier protein] | intracellular | 3.1.2.14 | - | -
MNXR63775_i | H2O + a stearoyl-[acp] ⇌ H(+) + stearate + holo-[acyl-carrier protein] | intracellular | 3.1.2.14 | - | -
MNXR64038_i | a cis-docos-3-enoyl-[acp] + a malonyl-[acp] ⇌ a cis-delta5-3-oxo-C24:1-[acp] + CO(2) + holo-[acyl-carrier protein] | intracellular | 2.3.1.41 | MetaCyc_GH8K_4294_MONOMER | -
MNXR36854_i | H2O + an oleoyl-[acp] ⇌ oleate + holo-[acyl-carrier protein] | intracellular | 3.1.2.14 | - | -
MNXR37413_i | a 3-oxo-pimelyl-[acp] methyl ester + CO(2) + holo-[acyl-carrier protein] ⇌ a glutaryl-[acp] methyl ester + a malonyl-[acp] | intracellular | 2.3.1.41 | MetaCyc_GH8K_4294_MONOMER | -
MNXR64034_i | a cis-delta11-C30:1-[acp] + a malonyl-[acp] ⇌ a cis-delta13-3-oxo-C32:1-[acp] + CO(2) + holo-[acyl-carrier protein] | intracellular | 2.3.1.41 | MetaCyc_GH8K_4294_MONOMER | -
MNXR64084_i | a cis-delta15-C34:1-[acp] + a malonyl-[acp] ⇌ a cis-delta17-3-oxo-C36:1-[acp] + CO(2) + holo-[acyl-carrier protein] | intracellular | 2.3.1.41 | MetaCyc_GH8K_4294_MONOMER | -
R09094 | H(+) + formate ⇌ CO(2) + H2 | intracellular | - | MetaCyc_GH8K_2554_MONOMER | -
MNXR62641_i | 2 H(+) + 2-Methyl-4-amino-5-hydroxymethylpyrimidine diphosphate + (R,Z)- 2-(2-carboxy-4-methylthiazol-5(2H)-ylidene)ethyl phosphate ⇌ diphosphate(3-) + CO(2) + thiamine(1+) monophosphate(2-) | intracellular | 2.5.1.3 | MetaCyc_GH8K_1166_MONOMER | -
MNXR62640_i | 2 H(+) + 2-Methyl-4-amino-5-hydroxymethylpyrimidine diphosphate + 2-(2-carboxy-4-methylthiazol-5-yl)ethyl phosphate ⇌ diphosphate(3-) + CO(2) + thiamine(1+) monophosphate(2-) | intracellular | 2.5.1.3 | MetaCyc_GH8K_1166_MONOMER | -
MNXR11510_i | 2 H(+) + urea-1-carboxylate + ADP + phosphate ⇌ urea + CO(2) + H2O + ATP | intracellular | 6.3.4.6 | MetaCyc_GH8K_3868_MONOMER | -
MNXR24112_i | H(+) + pyruvate + a [pyruvate dehydrogenase E2 protein] N6-lipoyl-L-lysine ⇌ CO(2) + a [pyruvate dehydrogenase E2 protein] N6-S-acetyldihydrolipoyl-L-lysine | intracellular | 1.2.4.1 | MetaCyc_GH8K_2448_MONOMER | -
MNXR62612_i | Thiamine diphosphate + a [pyruvate dehydrogenase E2 protein] N6-S-acetyldihydrolipoyl-L-lysine ⇌ a [pyruvate dehydrogenase E2 protein] N6-lipoyl-L-lysine + 2-Hydroxyethyl-ThPP | intracellular | - | MetaCyc_GH8K_2448_MONOMER | -
MNXR24110_i | H(+) + NADH(2-) + a [pyruvate dehydrogenase E2 protein] N6-lipoyl-L-lysine ⇌ a [pyruvate dehydrogenase E2 protein] N6-dihydrolipoyl-L-lysine + NAD(+) | intracellular | 1.8.1.4 | MetaCyc_GH8K_2171_MONOMER or MetaCyc_GH8K_2451_MONOMER | -
MNXR24111_i | CoA + a [pyruvate dehydrogenase E2 protein] N6-S-acetyldihydrolipoyl-L-lysine ⇌ a [pyruvate dehydrogenase E2 protein] N6-dihydrolipoyl-L-lysine + acetyl-CoA(4-) | intracellular | 2.3.1.12 | - | -
MNXR22325_i | CoA + 3,22-dioxochol-4-en-24-oyl-CoA ⇌ acetyl-CoA(4-) + 3-oxo-23,24-bisnorchol-4-en-22-oyl-CoA | intracellular | 2.3.1.16 | MetaCyc_GH8K_283_MONOMER | -
Acetyl-CoA:chloramphenicol O3-acetyltransferase | CoA + chloramphenicol 3-acetate ⇌ acetyl-CoA(4-) + chloramphenicol | intracellular | 2.3.1.28 | MetaCyc_GH8K_1241_MONOMER or MetaCyc_GH8K_3668_MONOMER | -
MNXR61995_i | CoA + 3-oxo-fatty acyl-CoA(4-) ⇌ acetyl-CoA(4-) + a 2,3,4-saturated fatty acyl CoA | intracellular | 2.3.1.16 | MetaCyc_GH8K_283_MONOMER | -
MNXR61858_i | diphosphate(3-) + AMP + a 2,3,4-saturated fatty acyl CoA ⇌ CoA + ATP + a 2,3,4-saturated fatty acid | intracellular | 6.2.1.3 | MetaCyc_GH8K_285_MONOMER | -
MNXR61857_i | an oxidized electron-transfer flavoprotein + a 2,3,4-saturated fatty acyl CoA ⇌ a reduced electron-transfer flavoprotein + a trans-2-enoyl-CoA | intracellular | 1.3.8.- | - | -
MNXR24757_i | H2O + an oxidized electron-transfer flavoprotein + sarcosine ⇌ a reduced electron-transfer flavoprotein + glycine + formaldehyde | intracellular | 1.5.8.3 | - | -
methanol:hydrogen-peroxide oxidoreductase | 2 H2O + formaldehyde ⇌ methanol + hydrogen peroxide | intracellular | 1.11.1.21, 1.11.1.6, 1.11.1.7 | GYMC10_3205 or GYMC10_3638 or GYMC10_5981 or GYMC10_6004 | -
MNXR37225_i | H2O + a pectin ⇌ methanol + a pectate | intracellular | 3.1.1.11 | MetaCyc_GH8K_2872_MONOMER or MetaCyc_GH8K_3060_MONOMER | -
MNXR20019_i | a pectate ⇌ a pectate + a pectate oligosaccharide with 4-(4-deoxy-α-D-galact-4-enuronosyl)-D-galacturonate end | intracellular | 4.2.2.2 | MetaCyc_GH8K_3082_MONOMER | -
MNXR62209_i | H2O + methyl (-)-jasmonate ⇌ H(+) + methanol + jasmonate | intracellular | 3.1.1.1 | MetaCyc_GH8K_773_MONOMER or MetaCyc_GH8K_819_MONOMER | -
MNXR21002_i | H(+) + methanol + indole-3-acetate ⇌ methyl indole-3-acetate + H2O | intracellular | 3.1.1.1 | MetaCyc_GH8K_773_MONOMER or MetaCyc_GH8K_819_MONOMER | -
MNXR22497_i | methanol + a homogalacturonan ⇌ methylesterified 1,4-α-D-galacturonosyl + H2O | intracellular | 3.1.1.11 | MetaCyc_GH8K_2872_MONOMER or MetaCyc_GH8K_3060_MONOMER | -
MNXR24752_i | H(+) + methanol + salicylate ⇌ methyl salicylate + H2O | intracellular | 3.1.1.1 | MetaCyc_GH8K_773_MONOMER or MetaCyc_GH8K_819_MONOMER | -
R09093 | (6R)-5,10-methylenetetrahydrofolate + H2O ⇌ formaldehyde + (6S)-5,6,7,8-tetrahydrofolate | intracellular | - | - | -
MNXR62026_i | (6S)-5,6,7,8-tetrahydrofolate + N-formylmethionyl-tRNA(fMet) ⇌ 10-formyltetrahydrofolate(2-) + L-methionyl-tRNA(fMet) | intracellular | 2.1.2.9 | MetaCyc_GH8K_1998_MONOMER | -
MNXR61490_i | H(+) + a tRNA containing 5-methyluridine54 + (6S)-5,6,7,8-tetrahydrofolate + FAD ⇌ (6R)-5,10-methylenetetrahydrofolate + FADH2 + a tRNA uridine54 | intracellular | 2.1.1.74 | MetaCyc_GH8K_4245_MONOMER | -
MNXR20390_i | a [glycine-cleavage complex H protein] N6-aminomethyldihydrolipoyl-L-lysine + (6S)-5,6,7,8-tetrahydrofolate ⇌ a [glycine-cleavage complex H protein] N6-dihydrolipoyl-L-lysine + NH4(+) + (6R)-5,10-methylenetetrahydrofolate | intracellular | 2.1.2.10 | MetaCyc_GH8K_3691_MONOMER | -
MNXR23378_i | H(+) + NADH(2-) + a [glycine-cleavage complex H protein] N6-lipoyl-L-lysine ⇌ a [glycine-cleavage complex H protein] N6-dihydrolipoyl-L-lysine + NAD(+) | intracellular | 1.8.1.4 | MetaCyc_GH8K_2171_MONOMER or MetaCyc_GH8K_2451_MONOMER | -
MNXR23954_i | H(+) + NADH(2-) + a trans hexadecenoyl-[acp] ⇌ a palmitoyl-[acp] + NAD(+) | intracellular | 1.3.1.9 | - | -
MNXR63788_i | H(+) + a palmitoyl-[acp] + malonyl-CoA ⇌ a 3-oxo-stearoyl-[acp] + CoA + CO(2) | intracellular | 2.3.1.41 | MetaCyc_GH8K_4294_MONOMER | -
MNXR23932_i | H(+) + a 3-oxo-stearoyl-[acp] + NADPH ⇌ a (R)-3-hydroxystearoyl-[acp] + NADP(+) | intracellular | 1.1.1.100 | - | -
MNXR23933_i | a trans-octadec-2-enoyl-[acp] + H2O ⇌ a (R)-3-hydroxystearoyl-[acp] | intracellular | 4.2.1.59 | - | -
MNXR19616_i | H(+) + NADPH + a 3-oxoacyl-[acp] ⇌ NADP(+) + a (3R)-3-hydroxyacyl-[acyl-carrier protein] | intracellular | 1.1.1.100 | MetaCyc_GH8K_1432_MONOMER or MetaCyc_GH8K_3713_MONOMER or MetaCyc_GH8K_4072_MONOMER or MetaCyc_GH8K_4101_MONOMER or MetaCyc_GH8K_4292_MONOMER or MetaCyc_GH8K_5521_MONOMER | -
MNXR19611_i | H2O + a trans-2-enoyl-[acyl-carrier protein] ⇌ a (3R)-3-hydroxyacyl-[acyl-carrier protein] | intracellular | 4.2.1.59 | MetaCyc_GH8K_5993_MONOMER | -
MNXR23892_i | H(+) + a 3-oxo-cis-vaccenoyl-[acp] + NADPH ⇌ a (R)-3-hydroxy-cis-vaccenoyl-[acp] + NADP(+) | intracellular | 1.1.1.100 | - | -
MNXR23893_i | a (R)-3-hydroxy-cis-vaccenoyl-[acp] ⇌ a cis-vaccen-2-enoyl-[acp] + H2O | intracellular | 4.2.1.59 | - | -
MNXR23861_i | H(+) + NADPH + an acetoacetyl-[acp] ⇌ NADP(+) + a (R)-3-hydroxybutanoyl-[acp] | intracellular | 1.1.1.100 | - | -
MNXR20006_i | H2O + a crotonyl-[acp] ⇌ a (R)-3-hydroxybutanoyl-[acp] | intracellular | 4.2.1.59 | - | -
MNXR23878_i | H(+) + NADPH + a 3-oxo-myristoyl-[acp] ⇌ NADP(+) + an (3R)-3-hydroxymyristoyl-[acp] | intracellular | 1.1.1.100 | - | -
MNXR23879_i | H2O + a trans tetradec-2-enoyl-[acp] ⇌ an (3R)-3-hydroxymyristoyl-[acp] | intracellular | 4.2.1.59 | - | -
MNXR63796_i | H(+) + a dodecanoyl-[acp] + malonyl-CoA ⇌ CoA + CO(2) + a 3-oxo-myristoyl-[acp] | intracellular | 2.3.1.41 | MetaCyc_GH8K_4294_MONOMER | -
MNXR20389_i | glycine + a [glycine-cleavage complex H protein] N6-lipoyl-L-lysine ⇌ a [glycine-cleavage complex H protein] N6-aminomethyldihydrolipoyl-L-lysine + CO(2) | intracellular | 1.4.4.2 | MetaCyc_GH8K_3692_MONOMER or MetaCyc_GH8K_3693_MONOMER | -
MNXR61463_i | H(+) + 3-methyl-2-oxobutanoate + an [apo BCAA dehydrogenase E2 protein] N6-lipoyl-L-lysine ⇌ an [apo BCAA dehydrogenase E2 protein] N6-S-[2-methylpropanoyl]dihydrolipoyl-L-lysine + CO(2) | intracellular | 1.2.4.4 | MetaCyc_GH8K_2172_MONOMER | -